TBepi2754Balanced (celawson87/reverseEcology): Purine conversions
Organism: an organism or community that the file does not name
9 reactions and 7 genes.

1. GMP:pyrophosphate phosphoribosyltransferase, EC 2.4.2.7, 2.4.2.8, 2.4.2.22
   PPi + GMP => Guanine + PRPP  (cytoplasm)
   Genes: kb|g.236047.CDS.1132

2. ATP:AMP phosphotransferase, EC 2.7.4.11, 2.7.4.3
   ATP + dAMP <=> ADP + dADP  (cytoplasm)
   Genes: kb|g.236047.CDS.788

3. ATP:adenosine 5'-phosphotransferase, EC 2.7.1.20, 2.7.1.74
   ATP + Adenosine <=> ADP + AMP  (cytoplasm)
   Genes: kb|g.236047.CDS.1253

4. IMP:pyrophosphate phosphoribosyltransferase, EC 2.4.2.8
   PPi + IMP => PRPP + HYXN  (cytoplasm)
   Genes: kb|g.236047.CDS.1132

5. IMP:NAD+ oxidoreductase, EC 1.1.1.205
   NAD + H2O + IMP <=> H+ + NADH + XMP  (cytoplasm)
   Genes: kb|g.236047.CDS.253 or kb|g.236047.CDS.1110 or kb|g.236047.CDS.252

6. XMP:pyrophosphate phosphoribosyltransferase, EC 2.4.2.22, 2.4.2.8
   PPi + XMP => XAN + PRPP  (cytoplasm)
   Genes: kb|g.236047.CDS.1132

7. ATP:AMP phosphotransferase, EC 2.7.4.3
   ATP + AMP <=> 2 ADP  (cytoplasm)
   Genes: kb|g.236047.CDS.788

8. dGTP triphosphohydrolase, EC 3.1.5.1
   H2O + dGTP <=> H+ + Deoxyguanosine + Triphosphate  (cytoplasm)
   Genes: kb|g.236047.CDS.986

9. adenylate kinase (Inorganic triphosphate), EC 2.7.4.3
   H+ + AMP + Triphosphate <=> ADP + PPi  (cytoplasm)
   Genes: kb|g.236047.CDS.788

Genes: kb|g.236047.CDS.1132, kb|g.236047.CDS.788, kb|g.236047.CDS.1253, kb|g.236047.CDS.253, kb|g.236047.CDS.1110, kb|g.236047.CDS.252, kb|g.236047.CDS.986